EMBL GEMs Eubacterium hallii DSM 3353: Alanine and Aspartate Metabolism
Organism: Eubacterium hallii DSM 3353
7 reactions and 7 genes.
The model file names no subsystems; reactions are grouped by the subsystem or pathway that their identifiers have in BiGG, VMH, KEGG or MetaCyc, so a group may be only a fragment of its pathway.

1. Alanine racemase, EC 5.1.1.1
   L-Alanine ⇌ D-Alanine  (cytosol)
   Genes: WP_005344539.1

2. L-alanine transaminase, EC 2.6.1.2
   2-Oxoglutarate + L-Alanine ⇌ L-Glutamate + Pyruvate  (cytosol)
   Genes: KDJ91_RS02130 [WP_005345775_1] or KDJ91_RS04255 [WP_005348813_1]

3. Aspartate transaminase, EC 2.6.1.1
   2-Oxoglutarate + L-Aspartate ⇌ L-Glutamate + Oxaloacetate  (cytosol)
   Genes: WP_005346615.1 or KDJ91_RS04255 [WP_005348813_1]

4. Aspartate semialdehyde dehydrogenase  irreversible, EC 1.2.1.11
   4-Phospho-L-aspartate + H+ + NADPH → L-Aspartate 4-semialdehyde + NADP+ + Phosphate  (cytosol)
   Genes: asd [WP_005351058_1]

5. L-asparaginase, EC 3.5.1.38
   L-Asparagine + H2O → L-Aspartate + Ammonium  (periplasm)

6. L-aspartate oxidase, EC 1.4.3.2
   L-Aspartate + H2O + O2 → Hydrogen peroxide + Ammonium + Oxaloacetate  (cytosol)
   Genes: KDJ91_RS01695 [WP_005348418_1]

7. L-aspartase, EC 4.3.1.1
   L-Aspartate → Fumarate + Ammonium  (cytosol)
   Genes: KDJ91_RS08875 [WP_005346432_1]